MAG9 (Sahak212/metabolic_models): mandelate degradation I
Organism: an organism or community that the file does not name
6 reactions and 1 gene.

1. 4-hydroxybenzaldehyde:NAD+ oxidoreductase (rxn00957_c0), EC 1.2.1.28
   H2O + NAD + p-Hydroxybenzaldehyde ⇌ 2 H+ + NADH + 4-Hydroxybenzoate  (cytosol)
   Genes: contig_201_pilon_pilon_922847_921435
   KEGG R01293; MetaNetX MNXR105209

2. Benzaldehyde:NAD+ oxidoreductase (rxn01032_c0), EC 1.2.1.29
   H2O + NAD + Benzaldehyde ⇌ 2 H+ + NADH + Benzoate  (cytosol)
   Genes: contig_201_pilon_pilon_922847_921435
   KEGG R01419, R01486; MetaNetX MNXR96365

3. p-Methylbenzaldehyde:NADP+ oxidoreductase (rxn03601_c0), EC 1.2.1.28
   H2O + NADP + p-Tolualdehyde ⇌ 2 H+ + NADPH + Toluate  (cytosol)
   Genes: contig_201_pilon_pilon_922847_921435
   KEGG R05289; MetaNetX MNXR109459

4. rxn03934 (rxn03934_c0), EC 1.2.1.28
   H2O + NADP + o-Tolualdehyde ⇌ 2 H+ + NADPH + o-Toluate  (cytosol)
   Genes: contig_201_pilon_pilon_922847_921435
   KEGG R05663; MetaNetX MNXR109745

5. rxn03935 (rxn03935_c0), EC 1.2.1.28
   H2O + NADP + m-Tolualdehyde ⇌ 2 H+ + NADPH + m-toluate  (cytosol)
   Genes: contig_201_pilon_pilon_922847_921435
   KEGG R05664; MetaNetX MNXR109746

6. 3-hydroxybenzaldehyde:NAD+ oxidoreductase (rxn07482_c0), EC 1.2.1.28
   H2O + NAD + 3-Hydroxybenzaldehyde ⇌ 2 H+ + NADH + 3-Hydroxybenzoate  (cytosol)
   Genes: contig_201_pilon_pilon_922847_921435
   KEGG R07667; MetaNetX MNXR111262